One subsystem of SRR9220163.asm1 (Gibbons-Lab/2021_microbiome_course_data), a genome-scale metabolic model of an organism or community that the file does not name: 17 reactions and 7 genes.
The model file names no subsystems; reactions are grouped by the subsystem or pathway that their identifiers have in BiGG, VMH, KEGG or MetaCyc, so a group may be only a fragment of its pathway.

reaction | equation | compartment | EC | gene rule | PMID
3-hydroxyisobutyryl-CoA hydrolase | (S)-3-Hydroxyisobutyryl-CoA + H2O → 3-Hydroxy-2-methylpropanoate + CoA + H+ | cytosol | 3.1.2.4 | - | -
Acyl CoA dehydrogenase  isobutyryl CoA | 2 Isobutyryl-CoA + O2 → 2 2-Methylprop-2-enoyl-CoA + 2 H2O | cytosol | 1.3.99.2 | - | -
Dihydroxy-acid dehydratase (2,3-dihydroxy-3-methylpentanoate) | (R)-2,3-Dihydroxy-3-methylpentanoate → (S)-3-Methyl-2-oxopentanoate + H2O | cytosol | 4.2.1.9 | - | -
Isoleucine transaminase | 2-Oxoglutarate + L-Isoleucine ⇌ (S)-3-Methyl-2-oxopentanoate + L-Glutamate | cytosol | 2.6.1.42 | k141_30_169 | -
Leucine transaminase | 2-Oxoglutarate + L-Leucine ⇌ 4-Methyl-2-oxopentanoate + L-Glutamate | cytosol | 2.6.1.42, 2.6.1.6, 2.6.1.67 | k141_30_169 | -
Valine transaminase | 2-Oxoglutarate + L-Valine ⇌ 3-Methyl-2-oxobutanoate + L-Glutamate | cytosol | 2.6.1.42, 2.6.1.6 | k141_16_22 or k141_30_169 | -
Valine-pyruvate aminotransferase | 3-Methyl-2-oxobutanoate + L-Alanine ⇌ Pyruvate + L-Valine | cytosol | 2.6.1.66 | k141_33_206 | -
2-aceto-2-hydroxybutanoate synthase | 2-Oxobutanoate + H+ + Pyruvate → (S)-2-Aceto-2-hydroxybutanoate + CO2 | cytosol | 2.2.1.6 | k141_28_161 or k141_47_172 | -
Acetolactate synthase | H+ + 2 Pyruvate → (S)-2-Acetolactate + CO2 | cytosol | 2.2.1.6 | k141_28_161 or k141_47_172 | -
Ketol-acid reductoisomerase (2,3-dihydroxy-3-methylbutanoate) | (R)-2,3-Dihydroxy-3-methylbutanoate + NADP+ ⇌ (S)-2-Acetolactate + H+ + NADPH | cytosol | 1.1.1.383, 1.1.1.86 | - | -
2-isopropylmalate synthase | 3-Methyl-2-oxobutanoate + Acetyl-CoA + H2O → 3-Carboxy-3-hydroxy-4-methylpentanoate + CoA + H+ | cytosol | 2.3.3.13 | - | -
2-isopropylmalate hydratase | 2-Isopropylmaleate + H2O ⇌ 3-Carboxy-3-hydroxy-4-methylpentanoate | cytosol | 4.2.1.33 | - | -
IBHH | 2 methylbutyraldehyde + NADH ⇌ H+ + Isobutanol + NAD+ | cytosol | - | k141_56_33 | -
Methylmalonate semialdehyde dehydrogenase | 2-Methyl-3-oxopropanoate + CoA + NAD+ → CO2 + NADH + Propanoyl-CoA | cytosol | 1.2.1.27 | - | -
L-threonine deaminase | L-Threonine → 2-Oxobutanoate + Ammonium | cytosol | 4.3.1.19 | k141_43_9 or k141_47_172 | -
Dihydroxy-acid dehydratase (2,3-dihydroxy-3-methylbutanoate) | (R)-2,3-Dihydroxy-3-methylbutanoate → 3-Methyl-2-oxobutanoate + H2O | cytosol | 4.2.1.9 | - | -
3-isopropylmalate dehydratase | 3-Carboxy-2-hydroxy-4-methylpentanoate ⇌ 2-Isopropylmaleate + H2O | cytosol | 4.2.1.33 | - | -

Genes: k141_28_161, k141_47_172, k141_56_33, k141_30_169, k141_43_9, k141_16_22, k141_33_206

Subsystem: Valine, leucine, and isoleucine metabolism